One subsystem of complete metabolite info (LewisLabUCSD/celegans_reconciliation), a genome-scale metabolic model of an organism or community that the file does not name: 27 reactions and 29 genes.

1. L-Ornithine:2-oxo-acid aminotransferase
   2-Oxoglutarate [extracellular space] + Ornithine [cytosol] ⇌ L-Glutamate [extracellular space] + glucocerebroside [mitochondrion]
   Genes: C16A3.10

2. L-glutamate 5-semialdehyde dehydratase, mitochondrial
   glucocerebroside [mitochondrion] ⇌ H2O [extracellular space] + H+ [cytosol] + 1-Pyrroline-5-carboxylate [mitochondrion]
   Genes: NA

3. L-Proline:NAD+ 5-oxidoreductase
   NADH [cytosol] + 2 H+ [cytosol] + 1-Pyrroline-5-carboxylate [mitochondrion] ⇌ NAD+ [cytosol] + L-Proline [nucleus]
   Genes: M153.1

4. L-proline:(acceptor) oxidoreductase
   FAD [extracellular space] + L-Proline [nucleus] → H+ [cytosol] + 1-Pyrroline-5-carboxylate [mitochondrion] + FADH2 [extracellular space]
   Genes: B0513.5

5. L-Proline:NADP+ 5-oxidoreductase
   2 H+ [cytosol] + NADPH [mitochondrion] + 1-Pyrroline-5-carboxylate [mitochondrion] → NADP+ [nucleus] + L-Proline [nucleus]
   Genes: M153.1

6. L-Glutamate 5-semialdehyde:NAD+ oxidoreductase
   NAD+ [cytosol] + H2O [extracellular space] + glucocerebroside [mitochondrion] → NADH [cytosol] + 2 H+ [cytosol] + L-Glutamate [extracellular space]
   Genes: alh-6

7. ATP:L-glutamate 5-phosphotransferase
   ATP [extracellular space] + L-Glutamate [extracellular space] → ADP [extracellular space] + L-Glutamate 5-phosphate [cytosol]
   Genes: alh-13

8. L-glutamate-5-semialdehyde:NADP+ 5-oxidoreductase (phosphorylating)
   H+ [cytosol] + NADPH [mitochondrion] + L-Glutamate 5-phosphate [cytosol] → Phosphate [mitochondrion] + NADP+ [nucleus] + glucocerebroside [mitochondrion]
   Genes: alh-13

9. L-Proline:NAD+ 5-oxidoreductase
   2 H+ [mitochondrion] + NADH [extracellular space] + 1-Pyrroline-5-carboxylate [cytosol] ⇌ NAD+ [cytosol] + L-Proline [nucleus]
   Genes: F55G1.9

10. L-Proline,2-oxoglutarate:oxygen oxidoreductase (4-hydroxylating)
   2-Oxoglutarate [cytosol] + O2 [extracellular space] + L-Proline [nucleus] → CO2 [extracellular space] + Succinate [cytosol] + trans-4-Hydroxy-L-proline [cytosol]
   Genes: C14E2.4 or Y43F8B.19 or dpy-18 or phy-2 or phy-3 or phy-4

11. trans-4-Hydroxy-L-proline:NAD+ 5-oxidoreductase
   NAD+ [cytosol] + trans-4-Hydroxy-L-proline [cytosol] ⇌ 2 H+ [mitochondrion] + NADH [extracellular space] + L-1-Pyrroline-3-hydroxy-5-carboxylate [cytosol]
   Genes: F55G1.9

12. trans-4-Hydroxy-L-proline:NADP+ 5-oxidoreductase
   NADP+ [extracellular space] + trans-4-Hydroxy-L-proline [cytosol] ⇌ 2 H+ [mitochondrion] + NADPH [cytosol] + L-1-Pyrroline-3-hydroxy-5-carboxylate [cytosol]
   Genes: F55G1.9

13. trans-4-Hydroxy-L-proline:NAD+ 5-oxidoreductase
   NAD+ [cytosol] + trans-4-Hydroxy-L-proline [mitochondrion] ⇌ NADH [cytosol] + 2 H+ [cytosol] + L-1-Pyrroline-3-hydroxy-5-carboxylate [mitochondrion]
   Genes: M153.1

14. L-1-Pyrroline-3-hydroxy-5-carboxylate:NAD+ oxidoreductase
   NAD+ [cytosol] + 2 H2O [extracellular space] + L-1-Pyrroline-3-hydroxy-5-carboxylate [mitochondrion] → NADH [cytosol] + H+ [cytosol] + L-erythro-4-Hydroxyglutamate [cytosol]
   Genes: alh-6

15. L-erythro-4-Hydroxyglutamate:NAD+ oxidoreductase
   NAD+ [cytosol] + H2O [extracellular space] + L-4-Hydroxyglutamate semialdehyde [mitochondrion] ⇌ NADH [cytosol] + 2 H+ [cytosol] + L-erythro-4-Hydroxyglutamate [cytosol]
   Genes: alh-6

16. L-erythro-4-hydroxyglutamate:2-oxoglutarate aminotransferase
   2-Oxoglutarate [extracellular space] + L-erythro-4-Hydroxyglutamate [cytosol] → L-Glutamate [extracellular space] + 4-Hydroxy-2-oxoglutarate [mitochondrion]
   Genes: got-2.1 or got-2.2

17. L-1-Pyrroline-3-hydroxy-5-carboxylate:NADP+ oxidoreductase
   2 H2O [extracellular space] + NADP+ [nucleus] + L-1-Pyrroline-3-hydroxy-5-carboxylate [mitochondrion] → H+ [cytosol] + NADPH [mitochondrion] + L-erythro-4-Hydroxyglutamate [cytosol]
   Genes: alh-6

18. trans-4-Hydroxy-L-proline:NADP+ 5-oxidoreductase
   NADP+ [nucleus] + trans-4-Hydroxy-L-proline [mitochondrion] ⇌ 2 H+ [cytosol] + NADPH [mitochondrion] + L-1-Pyrroline-3-hydroxy-5-carboxylate [mitochondrion]
   Genes: M153.1

19. L-1-Pyrroline-3-hydroxy-5-carboxylate spontaneous conversion to L-4-Hydroxyglutamate semialdehyde, mitochondrial
   H2O [extracellular space] + H+ [cytosol] + L-1-Pyrroline-3-hydroxy-5-carboxylate [mitochondrion] ⇌ L-4-Hydroxyglutamate semialdehyde [mitochondrion]
   Genes: NA

20. L-erythro-4-hydroxyglutamate:2-oxoglutarate aminotransferase
   2-Oxoglutarate [cytosol] + L-erythro-4-Hydroxyglutamate [mitochondrion] → L-Glutamate [cytosol] + 4-Hydroxy-2-oxoglutarate [cytosol]
   Genes: got-1.1 or got-1.2 or got-1.3

21. N2-Acetyl-L-ornithine amidohydrolase
   H2O + N2-Acetyl-L-ornithine ⇌ Acetate + Ornithine  (cytosol)
   Genes: (C06A6.4 or C10C5.3 or C10C5.5) or C44E12.1

22. L-ornithine carboxy-lyase (putrescine-forming)
   H+ [mitochondrion] + Ornithine [cytosol] → CO2 [extracellular space] + Putrescine [cytosol]
   Genes: F53F10.2 or odc-1

23. acetyl-CoA:putrescine N-acetyltransferase
   Acetyl-CoA [cytosol] + Putrescine [cytosol] → H+ [mitochondrion] + CoA [nucleus] + N-Acetylputrescine [cytosol]
   Genes: D2023.4

24. N-Acetylputrescine:oxygen oxidoreductase (deaminating) (flavin-containing)
   H2O [cytosol] + O2 [extracellular space] + N-Acetylputrescine [cytosol] → Hydrogen peroxide [nucleus] + Ammonium [cytosol] + N4-Acetylaminobutanal [cytosol]
   Genes: amx-2

25. N4-Acetylaminobutanal:NAD+ oxidoreductase
   H2O [cytosol] + NAD+ [cytosol] + N4-Acetylaminobutanal [cytosol] → 2 H+ [mitochondrion] + NADH [extracellular space] + 4-Acetamidobutanoate [cytosol]
   Genes: (alh-2 or alh-4) or alh-12

26. 4-acetamidobutanoate amidohydrolase
   H2O + 4-Acetamidobutanoate → Acetate + 4-Aminobutanoate  (cytosol)
   Genes: unknown gene

27. L-Proline:NADP+ 5-oxidoreductase
   2 H+ [mitochondrion] + NADPH [cytosol] + 1-Pyrroline-5-carboxylate [cytosol] → NADP+ [extracellular space] + L-Proline [nucleus]
   Genes: F55G1.9

Subsystem: Arginine and proline metabolism